One subsystem of SRR9222129.asm1 (Gibbons-Lab/2021_microbiome_course_data), a genome-scale metabolic model of an organism or community that the file does not name: 3 reactions and 5 genes.
The model file names no subsystems; reactions are grouped by the subsystem or pathway that their identifiers have in BiGG, VMH, KEGG or MetaCyc, so a group may be only a fragment of its pathway.

1. Acetolactate synthase (step 2)
   2-(alpha-Hydroxyethyl)thiamine diphosphate + Pyruvate → (S)-2-Acetolactate + Thiamine diphosphate  (cytosol)
   Genes: k141_44_68 or k141_44_69 or (k141_62_6 and k141_62_7)

2. Ketol-acid reductoisomerase
   (S)-2-Aceto-2-hydroxybutanoate → (R)-3-Hydroxy-3-methyl-2-oxopentanoate  (cytosol)
   Genes: k141_44_67

3. Ketol-acid reductoisomerase, (R)-2,3-Dihydroxy-3-methylpentanoate forming
   (R)-3-Hydroxy-3-methyl-2-oxopentanoate + H+ + Nicotinamide adenine dinucleotide phosphate - reduced → (R)-2,3-Dihydroxy-3-methylpentanoate + Nicotinamide adenine dinucleotide phosphate  (cytosol)
   Genes: k141_44_67

Subsystem: Amino acid metabolism: Valine, Leucine and Isoleucine biosynthesis